MegaModel for Pirellula_B from 4 members (ModelSEED/MicrobiomeNotebooks): Sulfur metabolism
Organism: an organism or community that the file does not name
7 reactions and 8 genes.
The model file names no subsystems; reactions are grouped by the subsystem or pathway that their identifiers have in BiGG, VMH, KEGG or MetaCyc, so a group may be only a fragment of its pathway.

1. thiosulfate:cyanide sulfurtranserase, EC 2.8.1.1
   HCN + H2S2O3 ⇌ Thiocyanate + H+ + Sulfite  (cytosol)
   Genes: stroublescreek_2019_sw_WHONDRS-S19S_0089_B_bin.110.RAST.CDS.1786

2. Hydrogen-sulfide:ferredoxin oxidoreductase, EC 1.8.7.1
   6 H+ + Sulfite + 6 Reducedferredoxin → 3 H2O + H2S + 6 Oxidizedferredoxin  (cytosol)
   Genes: stroublescreek_2019_sw_WHONDRS-S19S_0089_B_bin.110.RAST.CDS.1897

3. sulfide:quinone oxidoreductase, EC 1.8.5.-
   C15602 + H2S ⇌ (Sulfide)n + Reduced quinone  (cytosol)
   Genes: umpqua_2019_sw_WHONDRS-S19S_0079_A_bin.105.RAST.CDS.1149

4. H2:polysulfide oxidoreductase, EC 1.12.98.4
   H2 + (Sulfide)n ⇌ H2S  (cytosol)
   Genes: altamaha_2019_sw_WHONDRS-S19S_0010_B_bin.62.RAST.CDS.145 and altamaha_2019_sw_WHONDRS-S19S_0010_B_bin.62.RAST.CDS.142 and altamaha_2019_sw_WHONDRS-S19S_0010_B_bin.62.RAST.CDS.144 and altamaha_2019_sw_WHONDRS-S19S_0010_B_bin.62.RAST.CDS.143

5. adenosine 3',5'-bisphosphate,sulfite:oxidized-thioredoxin oxidoreductase (3'-phosphoadenosine-5'-phosphosulfate -forming), EC 1.8.4.8
   3-phosphoadenylylsulfate + trdrd → Adenosine 3-5-bisphosphate + H+ + Sulfite + trdox  (cytosol)
   Genes: stroublescreek_2019_sw_WHONDRS-S19S_0089_B_bin.110.RAST.CDS.419

6. Adenylylsulfate sulfohydrolase, EC 3.6.2.1
   AMP + Sulfate + 2 H+ → H2O + APS  (cytosol)

7. AMP,sulfite:acceptor oxidoreductase (adenosine-5'-phosphosulfate-forming), EC 1.8.99.2
   APS + FADH2 → FAD + AMP + 2 H+ + Sulfite  (cytosol)